Alanine, aspartate and glutamate metabolism in Ornithinibacillus contaminans
Subsystem of 694055.4 (emmamglass/ProbioticsAndWomensHealth), a genome-scale metabolic model of Ornithinibacillus contaminans. It holds 21 reactions and 29 genes.
The model file names no subsystems; reactions are grouped by the subsystem or pathway that their identifiers have in BiGG, VMH, KEGG or MetaCyc, so a group may be only a fragment of its pathway.
The model names genes by KEGG entries, such as vil:CFK37_12775. These are probably homologs, not this organism's own genes.

reaction | equation | compartment | EC | gene rule | PMID
rxn00278_c: L-Alanine:NAD+ oxidoreductase (deaminating) | H2O + NAD + L-Alanine <=> NADH + NH3 + Pyruvate + H+ | cytosol | 1.4.1.1 | vil:CFK37_12775 | -
rxn32557_c: Alanine--Glyoxylate Aminotransferase | L-Alanine + Glyoxalate <=> Pyruvate + Glycine | cytosol | 2.6.1.44 | pmad:BAY61_17625 | -
rxn33563_c: (S)-1-Pyrroline-5-Carboxylate:Nadp+ Oxidoreductase | 2 H2O + NADP + 1-Pyrroline-5-carboxylate <=> NADPH + L-Glutamate + H+ | cytosol | 1.5.1.12 | vhl:BME96_02845 or pbs:Plabr_2626 | -
rxn27889_c: GOGAT | NADP + 2 L-Glutamate <=> NADPH + 2-Oxoglutarate + L-Glutamine + H+ | cytosol | 1.4.1.13 | panc:E2636_17110 or clj:CLJU_c37240 or panc:E2636_17115 | -
rxn27887_c: Glutamate Dehydrogenase 2 | H2O + NADP + L-Glutamate <=> NADPH + NH3 + 2-Oxoglutarate + H+ | cytosol | 1.4.1.3, 1.4.1.4 | panc:E2636_17110 or clj:CLJU_c37240 or panc:E2636_17115 | -
rxn19827_c: L-Glutamate:NAD+ oxidoreductase (deaminating) | H2O + NAD + L-Glutamate <=> NADH + NH3 + 2-Oxoglutarate + H+ | cytosol | 1.4.1.2, 1.4.1.3, 1.4.1.4 | vig:BKP57_00305 | -
rxn31885_c: 2-Oxoglutaramate amidohydrolase | 2-Oxoglutaramate + H2O <=> NH3 + 2-Oxoglutarate | cytosol | 3.5.1.-, 3.5.1.111, 3.5.1.3 | plen:EIM92_14650 or tap:GZ22_01480 | -
rxn30355_c: 2-oxoglutarate-glutamate aminotransferase | 2-Oxoglutarate + L-Aspartate <=> L-Glutamate + Oxaloacetate | cytosol | 2.6.1.1 | vir:X953_11020 | -
rxn32371_c: Glucosamine--Fructose-6-Phosphate Aminotransferase (Isomerizing) | L-Glutamine + D-fructose-6-phosphate <=> L-Glutamate + D-Glucosamine phosphate | cytosol | 2.6.1.16 | vir:X953_01315 | -
rxn19836_c: Glutamate-Ammonia Ligase | ATP + NH3 + L-Glutamate => ADP + Phosphate + L-Glutamine + H+ | cytosol | 6.3.1.2 | vpn:A21D_03560 | -
rxn30680_c: GLUN | H2O + L-Glutamine => NH3 + L-Glutamate | cytosol | 3.5.1.2, 3.5.1.38, 6.3.5.4 | vil:CFK37_16055 or haxi:HAALTHF_04080n or vil:CFK37_02250 or vne:CFK40_12825 | -
rxn32901_c: 1-Pyrroline-5-Carboxylate Dehydrogenase | 2 H2O + NAD + 1-Pyrroline-5-carboxylate <=> NADH + L-Glutamate + H+ | cytosol | 1.5.1.12 | vhl:BME96_02845 or pbs:Plabr_2626 | -
rxn38046_c: AS | H2O + ATP + L-Aspartate + L-Glutamine => PPi + AMP + L-Glutamate + 2 H+ + L-Asparagine | cytosol | 6.3.5.4 | ocn:CUC15_15560 or cbi:CLJ_B2941 or pof:GS400_15450 or vne:CFK40_05975 | -
rxn30618_c: ASNN | L-Asparagine + H2O => L-Aspartate + NH3 | cytosol | 3.5.1.1, 3.5.1.38 | lec:LGMK_02530 or vhl:BME96_09620 or gee:GM3708_2006 or slau:SLA_1544 | -
rxn00348_c: Aspartate Racemase | L-Aspartate <=> D-Aspartate | cytosol | 5.1.1.13 | bcoh:BC6307_22565 | -
rxn00347_c: L-Aspartate ammonia-lyase | L-Aspartate <=> NH3 + Fumarate | cytosol | 3.5.1.38, 4.3.1.1 | nev:NTE_00759 | -
rxn27716_c: 2-(Nomega-L-arginino)succinate arginine-lyase (fumarate-forming) | L-Argininosuccinate <=> L-Arginine + Fumarate | cytosol | 4.3.2.1 | hmr:Hipma_0862 | -
rxn27717_c: ARGSS | Citrulline + ATP + L-Aspartate => PPi + AMP + 2 H+ + L-Argininosuccinate | cytosol | 6.3.4.5 | - | -
rxn24177_c: 2-Oxosuccinamate amidohydrolase | 2-Oxosuccinamate + H2O <=> NH3 + Oxaloacetate | cytosol | 3.5.1.-, 3.5.1.3 | plen:EIM92_14650 or tap:GZ22_01480 | -
rxn32195_c: Succinate-Semialdehyde Dehydrogenase (Nad(P)+) | 4-Oxobutanoate + H2O + NADP <=> NADPH + Succinate + 2 H+ | cytosol | 1.2.1.16, 1.2.1.79 | vhl:BME96_03070 | -
rxn31894_c: Succinate-semialdehyde dehydrogenase | H2O + NAD + 4-Oxobutanoate <=> NADH + Succinate + 2 H+ | cytosol | 1.2.1.16, 1.2.1.24 | vhl:BME96_03070 | -